Path2Models BMID000000141829: Glycolysis / Gluconeogenesis
Organism: Proteus mirabilis (strain HI4320)
39 reactions and 64 genes.
The model assigns no subsystems; reactions are grouped by the KEGG pathway of their KEGG reaction, so a group may be only a fragment of its pathway. Arrows are two-way because the pipeline did not curate directions.

1. D-fructose-1,6-bisphosphate D-glyceraldehyde-3-phosphate-lyase (glycerone-phosphate-forming) (MNXR2184_i), EC 4.1.2.13
   D-fructofuranose 1,6-bisphosphate(4-) ⇌ D-glyceraldehyde 3-phosphate + glycerone phosphate  (intracellular)
   Genes: fbaA or fbaB or MetaCyc_GJIW_243_MONOMER or MetaCyc_GJIW_1609_MONOMER

2. D-glyceraldehyde-3-phosphate:NAD+ oxidoreductase (phosphorylating) (MNXR2549_i), EC 1.2.1.12, 1.2.1.13, 1.2.1.59
   H(+) + NADH(2-) + 3-phosphonato-D-glyceroyl phosphate(4-) ⇌ D-glyceraldehyde 3-phosphate + NAD(+) + phosphate  (intracellular)
   Genes: gapA or MetaCyc_GJIW_1516_MONOMER

3. D-glyceraldehyde-3-phosphate aldose-ketose-isomerase (MNXR5115_i), EC 5.3.1.1
   glycerone phosphate ⇌ D-glyceraldehyde 3-phosphate  (intracellular)
   Genes: tpiA or MetaCyc_GJIW_3262_MONOMER

4. D-glyceraldehyde-3-phosphate:NADP+ oxidoreductase (phosphorylating) (MNXR2550_i), EC 1.2.1.13, 1.2.1.59
   H(+) + 3-phosphonato-D-glyceroyl phosphate(4-) + NADPH ⇌ NADP(+) + D-glyceraldehyde 3-phosphate + phosphate  (intracellular)
   Genes: gapA

5. Ethanol:NADP+ oxidoreductase (MNXR649_i), EC 1.1.1.1, 1.1.1.184, 1.1.1.191, 1.1.1.2, 1.1.1.21, 1.1.1.215, 1.1.1.263, 1.1.1.265, 1.1.1.283, 1.1.1.71, 1.1.1.72, 1.1.1.79, 1.1.1.91
   H(+) + NADPH + acetaldehyde ⇌ ethanol + NADP(+)  (intracellular)
   Genes: PMI_RS02220 or yiaY or adhE

6. ethanol:NAD+ oxidoreductase (MNXR648_i), EC 1.1.1.1, 1.1.1.6, 1.1.1.71, 1.1.1.78
   H(+) + NADH(2-) + acetaldehyde ⇌ ethanol + NAD(+)  (intracellular)
   Genes: PMI_RS02220 or yiaY or adhE

7. ethanol:cytochrome c oxidoreductase (MNXR59803_i), EC 1.1.2.8
   2 H(+) + 2 ferrocytochrome c + acetaldehyde ⇌ 2 ferricytochrome c + ethanol  (intracellular)
   Genes: PMI_RS02220 or yiaY or adhE

8. ethanol:cytochrome c oxidoreductase (MNXR61040_i), EC 1.1.2.7
   2 H(+) + 2 a reduced cytochrome cL + acetaldehyde ⇌ ethanol + 2 Cytochrome cL  (intracellular)
   Genes: PMI_RS02220 or yiaY or adhE

9. enzyme N6-(dihydrolipoyl)lysine:NAD+ oxidoreductase (MNXR60456_i), EC 1.8.1.4
   H(+) + NADH(2-) + Enzyme N6-(lipoyl)lysine ⇌ dihydrolipoylprotein + NAD(+)  (intracellular)
   Genes: lpdA or sucA or odhB or aceF or aceE

10. acetyl-CoA:enzyme N6-(dihydrolipoyl)lysine S-acetyltransferase (MNXR15075_i), EC 2.3.1.12
   dihydrolipoylprotein + acetyl-CoA(4-) ⇌ CoA + [Dihydrolipoyllysine-residue acetyltransferase] S-acetyldihydrolipoyllysine  (intracellular)
   Genes: aceF or lpdA or aceE

11. R03270 (MNXR59470_i), EC 1.2.4.1
   H(+) + [Dihydrolipoyllysine-residue acetyltransferase] S-acetyldihydrolipoyllysine + Thiamine diphosphate ⇌ 2-Hydroxyethyl-ThPP + Enzyme N6-(lipoyl)lysine  (intracellular)
   Genes: aceE or lpdA or aceF

12. pyruvate:thiamin diphosphate acetaldehydetransferase (decarboxylating) (MNXR59103_i), EC 1.2.4.1, 2.2.1.6, 4.1.1.1
   H(+) + H(+) + pyruvate + Thiamine diphosphate ⇌ CO(2) + 2-Hydroxyethyl-ThPP  (intracellular)
   Genes: aceE or alsS or ilvG or ilvM or ilvB or ilvN or lpdA or aceF or MetaCyc_GJIW_3292_MONOMER or MetaCyc_GJIW_2083_MONOMER

13. ATP:oxaloacetate carboxy-lyase (transphosphorylating;phosphoenolpyruvate-forming) (MNXR4383_i), EC 4.1.1.49
   CO(2) + ADP + phosphoenolpyruvate ⇌ ATP + oxaloacetate  (intracellular)
   Genes: pckA or ppc or MetaCyc_GJIW_3073_MONOMER

14. GTP:oxaloacetate carboxy-lyase (adding GTP;phosphoenolpyruvate-forming) (MNXR55831_i), EC 4.1.1.32
   H(+) + oxaloacetate + GTP ⇌ CO(2) + GDP(2-) + phosphoenolpyruvate  (intracellular)
   Genes: pckA or ppc

15. pyruvate:ferredoxin 2-oxidoreductase (CoA-acetylating) (MNXR56605_i), EC 1.2.7.-, 1.2.7.1
   H(+) + CO(2) + reduced ferredoxin + acetyl-CoA(4-) ⇌ CoA + oxidized ferredoxin + pyruvate  (intracellular)
   Genes: pflB or lpdA or aceF or aceE or cutC

16. ATP:pyruvate 2-O-phosphotransferase (MNXR4545_i), EC 2.7.1.40
   pyruvate + ATP ⇌ H(+) + ADP + phosphoenolpyruvate  (intracellular)
   Genes: pyk or pykF or pyk or ndk or ppsA or MetaCyc_GJIW_2458_MONOMER or MetaCyc_GJIW_1163_MONOMER or MetaCyc_GJIW_1416_MONOMER

17. 2-phospho-D-glycerate hydro-lyase (phosphoenolpyruvate-forming) (MNXR1898_i), EC 4.2.1.11
   H2O + phosphoenolpyruvate ⇌ 2-phospho-D-glycerate  (intracellular)
   Genes: eno or MetaCyc_GJIW_220_MONOMER

18. 2-Phospho-D-glycerate 2,3-phosphomutase (MNXR4195_i), EC 5.4.2.1, 5.4.2.4
   3-phospho-D-glycerate ⇌ 2-phospho-D-glycerate  (intracellular)
   Genes: gpmA or gpmB or MetaCyc_GJIW_605_MONOMER or MetaCyc_GJIW_3805_MONOMER

19. ITP:oxaloacetate carboxy-lyase (adding ITP; phosphoenolpyruvate-forming) (MNXR57656_i), EC 4.1.1.32, 4.1.1.49
   H(+) + CO(2) + phosphoenolpyruvate + IDP ⇌ ITP(3-) + oxaloacetate  (intracellular)
   Genes: pckA or ppc

20. (S)-Lactate:NAD+ oxidoreductase (MNXR3215_i), EC 1.1.1.27
   H(+) + NADH(2-) + pyruvate ⇌ (S)-lactate + NAD(+)  (intracellular)
   Genes: MetaCyc_GJIW_3482_MONOMER

21. Acetaldehyde:NAD+ oxidoreductase (MNXR657_i), EC 1.17.1.4, 1.2.1.18, 1.2.1.19, 1.2.1.21, 1.2.1.22, 1.2.1.24, 1.2.1.28, 1.2.1.3, 1.2.1.31, 1.2.1.32, 1.2.1.36, 1.2.1.39, 1.2.1.41, 1.2.1.46, 1.2.1.47, 1.2.1.48, 1.2.1.5, 1.2.1.69, 1.2.1.8, 1.5.1.12
   H2O + acetaldehyde + NAD(+) ⇌ 2 H(+) + NADH(2-) + acetate  (intracellular)
   Genes: MetaCyc_GJIW_2150_MONOMER

22. Acetate:CoA ligase (AMP-forming) (MNXR453_i), EC 6.2.1.1
   diphosphate(3-) + AMP + acetyl-CoA(4-) ⇌ CoA + acetate + ATP  (intracellular)
   Genes: acs or MetaCyc_GJIW_3095_MONOMER

23. Acetate:CoA ligase (ADP-forming) (MNXR9724_i), EC 6.2.1.13
   CoA + acetate + ATP ⇌ acetyl-CoA(4-) + ADP + phosphate  (intracellular)
   Genes: acs

24. Acetaldehyde:NADP+ oxidoreductase (MNXR658_i), EC 1.2.1.3, 1.2.1.4, 1.2.1.5
   H2O + NADP(+) + acetaldehyde ⇌ 2 H(+) + acetate + NADPH  (intracellular)

25. ATP:D-fructose-6-phosphate 1-phosphotransferase (MNXR39694_i), EC 2.7.1.11
   H(+) + D-fructofuranose 1,6-bisphosphate(4-) + ADP ⇌ ATP + beta-D-fructofuranose 6-phosphate(2-)  (intracellular)
   Genes: pfkA or glpX or fbp or MetaCyc_GJIW_3260_MONOMER

26. D-Fructose-1,6-bisphosphate 1-phosphohydrolase (MNXR39683_i), EC 3.1.3.11
   H2O + D-fructofuranose 1,6-bisphosphate(4-) ⇌ beta-D-fructofuranose 6-phosphate(2-) + phosphate  (intracellular)
   Genes: glpX or fbp or pfkA or MetaCyc_GJIW_1541_MONOMER or MetaCyc_GJIW_3479_MONOMER

27. alpha-D-Glucose 6-phosphate ketol-isomerase (MNXR35757_i), EC 5.3.1.9
   beta-D-fructofuranose 6-phosphate(2-) ⇌ alpha-D-glucose 6-phosphate(2-)  (intracellular)
   Genes: pgi or MetaCyc_GJIW_2803_MONOMER

28. Protein-N(pai)-phosphohistidine:sugar N(pai)-phosphotransferase (MNXR15133_i), EC 2.7.1.69
   2 H(+) + alpha-D-glucose 6-phosphate(2-) + Protein histidine ⇌ D-glucopyranose + Protein N(pi)-phospho-L-histidine  (intracellular)
   Genes: crr or ptsG or PMI_RS14745

29. Protein-N(pai)-phosphohistidine:sugar N(pai)-phosphotransferase (MNXR15929_i), EC 2.7.1.69
   2 H(+) + arbutin 6-phosphate + Protein histidine ⇌ hydroquinone O-beta-D-glucopyranoside + Protein N(pi)-phospho-L-histidine  (intracellular)
   Genes: crr

30. Protein-N(pai)-phosphohistidine:sugar N(pai)-phosphotransferase (MNXR59641_i), EC 2.7.1.69
   2 H(+) + salicin-6-phosphate + Protein histidine ⇌ salicin + Protein N(pi)-phospho-L-histidine  (intracellular)
   Genes: crr

31. alpha-D-Glucose 1-phosphate 1,6-phosphomutase (MNXR34277_i), EC 5.4.2.10, 5.4.2.2, 5.4.2.5, 5.4.2.6, 5.4.2.8
   alpha-D-glucose 6-phosphate(2-) ⇌ alpha-D-glucose 1-phosphate(2-)  (intracellular)
   Genes: pgm or MetaCyc_GJIW_561_MONOMER

32. alpha-D-Glucose 6-phosphate ketol-isomerase (MNXR6501_i), EC 5.1.3.15, 5.3.1.9
   alpha-D-glucose 6-phosphate(2-) ⇌ beta-D-glucose 6-phosphate(2-)  (intracellular)
   Genes: pgi or PMI_RS07295

33. D-glucose-6-phosphate aldose-ketose-isomerase (MNXR31472_i), EC 5.3.1.9
   beta-D-fructofuranose 6-phosphate(2-) ⇌ beta-D-glucose 6-phosphate(2-)  (intracellular)
   Genes: pgi or MetaCyc_GJIW_2803_MONOMER

34. Arbutin 6-phosphate glucohydrolase (MNXR15930_i), EC 3.2.1.86
   H2O + arbutin 6-phosphate ⇌ hydroquinone + beta-D-glucose 6-phosphate(2-)  (intracellular)
   Genes: PMI_RS14595 or MetaCyc_GJIW_3009_MONOMER

35. Salicin 6-phosphate glucohydrolase (MNXR54928_i), EC 3.2.1.86
   H2O + salicin-6-phosphate ⇌ salicyl alcohol + beta-D-glucose 6-phosphate(2-)  (intracellular)
   Genes: PMI_RS14595 or MetaCyc_GJIW_3009_MONOMER

36. ATP:beta-D-glucose 6-phosphotransferase (MNXR5673_i), EC 2.7.1.1, 2.7.1.2
   H(+) + beta-D-glucose 6-phosphate(2-) + ADP ⇌ beta-D-glucose + ATP  (intracellular)

37. D-glucose 1-epimerase (MNXR6549_i), EC 5.1.3.3
   beta-D-glucose ⇌ alpha-D-glucose  (intracellular)
   Genes: galM

38. ADP:D-fructose-6-phosphate 1-phosphotransferase (MNXR39702_i), EC 2.7.1.146
   H(+) + AMP + D-fructofuranose 1,6-bisphosphate(4-) ⇌ ADP + beta-D-fructofuranose 6-phosphate(2-)  (intracellular)
   Genes: glpX or pfkA or fbp

39. ATP:3-phospho-D-glycerate 1-phosphotransferase (MNXR4189_i), EC 2.7.2.3
   3-phosphonato-D-glyceroyl phosphate(4-) + ADP ⇌ 3-phospho-D-glycerate + ATP  (intracellular)
   Genes: pgk or MetaCyc_GJIW_242_MONOMER

Genes: fbaA, fbaB, MetaCyc_GJIW_243_MONOMER, MetaCyc_GJIW_1609_MONOMER, PMI_RS02220, yiaY, adhE, aceE, alsS, ilvG, ilvM, ilvB, ilvN, lpdA, aceF, MetaCyc_GJIW_3292_MONOMER, MetaCyc_GJIW_2083_MONOMER, pyk, pykF, ndk, ppsA, MetaCyc_GJIW_2458_MONOMER, MetaCyc_GJIW_1163_MONOMER, MetaCyc_GJIW_1416_MONOMER, eno, MetaCyc_GJIW_220_MONOMER, gpmA, gpmB, MetaCyc_GJIW_605_MONOMER, MetaCyc_GJIW_3805_MONOMER, gapA, MetaCyc_GJIW_1516_MONOMER, tpiA, MetaCyc_GJIW_3262_MONOMER, pfkA, glpX, fbp, MetaCyc_GJIW_3260_MONOMER, MetaCyc_GJIW_1541_MONOMER, MetaCyc_GJIW_3479_MONOMER, crr, ptsG, PMI_RS14745, pgi, MetaCyc_GJIW_2803_MONOMER, pgm, MetaCyc_GJIW_561_MONOMER, PMI_RS07295, galM, sucA, odhB, pgk, MetaCyc_GJIW_242_MONOMER, PMI_RS14595, MetaCyc_GJIW_3009_MONOMER, pckA, ppc, MetaCyc_GJIW_3073_MONOMER, acs, MetaCyc_GJIW_3095_MONOMER, pflB, cutC, MetaCyc_GJIW_2150_MONOMER, MetaCyc_GJIW_3482_MONOMER